# De Novo Triacylglycerol Biosynthesis TG(15:0/18:0/18:2(9Z,12Z)) (SMP0095909, PW096932)

Organism: Drosophila melanogaster
Category: Metabolite Pathway / Metabolic

## Description
A triglyceride (TG, triacylglycerol, TAG, or triacylglyceride) is an ester derived from glycerol and three fatty acids. Triglycerides are the main constituents of body fat in humans and other animals, as well as vegetable fat (Wikipedia). De novo biosynthesis of triglycerides is also known as the phosphatidic acid pathway. All membrane-localized enzymes are coloured dark green in the image. First, dihydroxyacetone phosphate (or glycerone phosphate) from glycolysis is used by the cytoplasmic enzyme glycerol-3-phosphate dehydrogenase [NAD(+)] to synthesize sn-glycerol 3-phosphate. Second, the mitochondrial outer membrane enzyme glycerol-3-phosphate acyltransferase esterifies an acyl-group to the sn-1 position of sn-glycerol 3-phosphate to form 1-acyl-sn-glycerol 3-phosphate (lysophosphatidic acid or LPA). The next three steps are localized to the endoplasmic reticulum membrane. The enzyme 1-acyl-sn-glycerol-3-phosphate acyltransferase converts LPA into phosphatidic acid (1,2-diacyl-sn-glycerol 3-phosphate) by esterifying an acyl-group to the sn-2 position of the glycerol backbone. Next, phosphatidate phosphatase catalyzes the conversion of phosphatidic acid into diacylglycerol. Last, the enzyme diacylglycerol O-acyltransferase synthesizes triacylglycerol from diacylglycerol and a fatty acyl-CoA.

## Reactions and transport
1. NADH + Dihydroxyacetone phosphate + Hydrogen Ion => NAD + Glycerol 3-phosphate; enzyme: Glycerol-3-phosphate dehydrogenase [NAD(+)], cytoplasmic (Gpdh)
2. Pentadecanoyl-CoA + Glycerol 3-phosphate => Coenzyme A + LPA(15:0/0:0); enzyme: BcDNA.GH07066 (mino)
3. Transport: LPA(15:0/0:0) [Mitochondrial Outer Membrane] => LPA(15:0/0:0) [Endoplasmic Reticulum Membrane]
4. Stearoyl-CoA + LPA(15:0/0:0) => PA(15:0/18:0) + Coenzyme A; enzyme: 1-acyl-sn-glycerol-3-phosphate acyltransferase (Agpat1)
5. PA(15:0/18:0) + Water => DG(15:0/18:0/0:0) + Phosphate; enzyme: Phosphatidate phosphatase (wun)
6. Linoleoyl-CoA + DG(15:0/18:0/0:0) => Coenzyme A + TG(15:0/18:0/18:2(9Z,12Z))[iso6]; enzyme: O-acyltransferase (CG8112)

## Linked pathways
Glycolysis via Dihydroxyacetone phosphate

## Proteins
Putative phosphatidate phosphatase (wun, Q9V576); BcDNA.GH07066 (mino, Q9Y137); O-acyltransferase (CG8112, Q8MYW9); 1-acyl-sn-glycerol-3-phosphate acyltransferase (Agpat1, Q9VYJ4); Glycerol-3-phosphate dehydrogenase [NAD(+)], cytoplasmic (Gpdh, Q9VML0)

## Metabolites
Coenzyme A; DG(15:0/18:0/0:0); Dihydroxyacetone phosphate; Glycerol 3-phosphate; Hydrogen Ion; LPA(15:0/0:0); Linoleoyl-CoA; NAD; NADH; PA(15:0/18:0); Pentadecanoyl-CoA; Phosphate; Stearoyl-CoA; TG(15:0/18:0/18:2(9Z,12Z))[iso6]; Water

## References
PMID 8944226, PMID 21676256, PMID 21985965, PMID 10731132, PMID 12537568, PMID 12537572, PMID 8985246